One subsystem of KBase model GCF_000007765.2, a genome-scale metabolic model of Coxiella burnetii RSA 493: 18 reactions and 10 genes.
The model file names no subsystems; reactions are grouped by the subsystem or pathway that their identifiers have in BiGG, VMH, KEGG or MetaCyc, so a group may be only a fragment of its pathway.

reaction | equation | compartment | EC | gene rule | PMID
(2S,3S)-3-hydroxy-2-methylbutanoyl-CoA:NAD+ oxidoreductase | NAD + 2-methyl-3-hydroxy-butyryl-CoA <=> NADH + H+ + 2-Methylacetoacetyl-CoA | cytosol | 1.1.1.178, 1.1.1.35 | yfcX [CBU_0576] | -
acetyl-CoA:propanoyl-CoA 2-C-acetyltransferase | Acetyl-CoA + Propionyl-CoA <=> CoA + 2-Methylacetoacetyl-CoA | cytosol | 2.3.1.16, 2.3.1.9 | CBU_0574 | -
2-methylpropanoyl-CoA:enzyme N6-(dihydrolipoyl)lysine S-(2-methylpropanoyl)transferase | Dihydrolipoamide + Isobutyryl-CoA <=> CoA + S-(2-Methylpropionyl)-dihydrolipoamide | cytosol | 2.3.1.168 | CBU_0638 | -
rxn07431 | Lipoamide + 2-Methyl-1-hydroxypropyl-TPP <=> TPP + S-(2-Methylpropionyl)-dihydrolipoamide | cytosol | 1.2.4.4 | CBU_0639 and CBU_0640 | -
rxn07434 | TPP + H+ + 3MOP <=> CO2 + 2-Methyl-1-hydroxybutyl-TPP | cytosol | 1.2.4.4 | CBU_0639 and CBU_0640 | -
rxn07435 | Lipoamide + 2-Methyl-1-hydroxybutyl-TPP <=> TPP + S-(2-Methylbutanoyl)-dihydrolipoamide-E | cytosol | 1.2.4.4 | CBU_0639 and CBU_0640 | -
rxn07433 | Lipoamide + 3-Methyl-1-hydroxybutyl-TPP <=> TPP + S-(3-Methylbutanoyl)-dihydrolipoamide-E | cytosol | 1.2.4.4 | CBU_0639 and CBU_0640 | -
rxn07430 | TPP + H+ + 3-Methyl-2-oxobutanoate <=> CO2 + 2-Methyl-1-hydroxypropyl-TPP | cytosol | 1.2.4.4 | CBU_0639 and CBU_0640 | -
rxn07432 | TPP + H+ + 4MOP <=> CO2 + 3-Methyl-1-hydroxybutyl-TPP | cytosol | 1.2.4.4 | CBU_0639 and CBU_0640 | -
3-methylbutanoyl-CoA:enzyme N6-(dihydrolipoyl)lysine S-(3-methylbutanoyl)transferase | Dihydrolipoamide + Isovaleryl-CoA <=> CoA + S-(3-Methylbutanoyl)-dihydrolipoamide-E | cytosol | 2.3.1.168 | CBU_0638 | -
(S)-2-methylbutanoyl-CoA:enzyme N6-(dihydrolipoyl)lysine S-(2-methylbutanoyl)transferase | Dihydrolipoamide + 2-Methylbutyryl-CoA <=> CoA + S-(2-Methylbutanoyl)-dihydrolipoamide-E | cytosol | 2.3.1.168 | CBU_0638 | -
(S)-3-Hydroxy-3-methylglutaryl-CoA hydro-lyase (trans-3-methylglutaconyl-CoA-forming) | HMG-CoA <=> H2O + 3-Methylglutaconyl-CoA | cytosol | 4.2.1.18 | CBU_0976 | -
3-Methylcrotonoyl-CoA:carbon-dioxide ligase (ADP-forming) | ATP + H2CO3 + Dimethylacryloyl-CoA <=> ADP + Phosphate + H+ + 3-Methylglutaconyl-CoA | cytosol | 6.4.1.4 | CBU_0977 or CBU_0975 | -
L-Valine:NAD+ oxidoreductase(deaminating) | H2O + NAD + L-Valine <=> NADH + NH3 + H+ + 3-Methyl-2-oxobutanoate | cytosol | 1.4.1.-, 1.4.1.23, 1.4.1.9 | CBU_0641 | -
(S)-3-Hydroxyisobutyryl-CoA hydro-lyase | H2O + Methacrylyl-CoA <=> (S)-3-Hydroxyisobutyryl-CoA | cytosol | 4.2.1.17 | yfcX [CBU_0576] | -
L-leucine:NAD+ oxidoreductase(deaminating) | H2O + NAD + L-Leucine <=> NADH + NH3 + H+ + 4MOP | cytosol | 1.4.1.9 | CBU_0641 | -
(2S,3S)-3-Hydroxy-2-methylbutanoyl-CoA hydro-liase | 2-methyl-3-hydroxy-butyryl-CoA <=> H2O + Tiglyl-CoA | cytosol | 4.2.1.17 | yfcX [CBU_0576] | -
3-Methylbutanoyl-CoA:(acceptor) 2,3-oxidoreductase | FADH2 + Dimethylacryloyl-CoA => FAD + H+ + Isovaleryl-CoA | cytosol | 1.3.8.4, 1.3.99.10, 1.3.99.3 | CBU_0973 | -

Genes: CBU_0639, CBU_0640, yfcX, CBU_0638, CBU_0976, CBU_0641, CBU_0973, CBU_0977, CBU_0975, CBU_0574

Subsystem: Valine, leucine and isoleucine degradation